One subsystem of KBase model GCF_001308145.2, a genome-scale metabolic model of Weissella cibaria: 11 reactions and 9 genes.
The model file names no subsystems; reactions are grouped by the subsystem or pathway that their identifiers have in BiGG, VMH, KEGG or MetaCyc, so a group may be only a fragment of its pathway.

- ATP + L-Aspartate ⇌ ADP + 4-Phospho-L-aspartate in the cytosol. ATP:L-aspartate 4-phosphotransferase (EC 2.7.2.4), encoded by AO080_RS09840. KEGG R00480.
- NADPH + H+ + 4-Phospho-L-aspartate → NADP + Phosphate + L-Aspartate4-semialdehyde in the cytosol. L-Aspartate-4-semialdehyde:NADP+ oxidoreductase (phosphorylating) (EC 1.2.1.11), encoded by AO080_RS09800. KEGG R02291.
- NAD + L-Homoserine ⇌ NADH + H+ + L-Aspartate4-semialdehyde in the cytosol. L-Homoserine:NAD+ oxidoreductase (EC 1.1.1.3), encoded by AO080_RS10725. KEGG R01773.
- NADP + L-Homoserine ⇌ NADPH + H+ + L-Aspartate4-semialdehyde in the cytosol. L-Homoserine:NADP+ oxidoreductase (EC 1.1.1.3), encoded by AO080_RS10725. KEGG R01775.
- ATP + Glycerate ⇌ ADP + H+ + 3-Phosphoglycerate in the cytosol. ATP:(R)-glycerate 3-phosphotransferase (EC 2.7.1.31), encoded by AO080_RS06980. KEGG R01514.
- NAD + 3-Phosphoglycerate ⇌ NADH + H+ + 3-Phosphonooxypyruvate in the cytosol. 3-Phospho-D-glycerate:NAD+ 2-oxidoreductase (EC 1.1.1.95), encoded by AO080_RS05335. KEGG R01513.
- H2O + Glycine + 5-10-Methylenetetrahydrofolate ⇌ L-Serine + Tetrahydrofolate in the cytosol. 5,10-Methylenetetrahydrofolate:glycine hydroxymethyltransferase (EC 2.1.2.1), encoded by AO080_RS03370. KEGG R00945.
- ATP + L-Homoserine ⇌ ADP + H+ + O-Phospho-L-homoserine in the cytosol. ATP:L-homoserine O-phosphotransferase (EC 2.7.1.39), encoded by AO080_RS09855. KEGG R01771.
- H2O + Cystathionine → NH3 + L-Cysteine + 2-Oxobutyrate in the cytosol. L-cystathionine cysteine-lyase (deaminating; 2-oxobutanoate-forming) (EC 4.4.1.1), encoded by AO080_RS10730 and AO080_RS00835. KEGG R01001.
- Glycine + H+ + Succinyl-CoA → CoA + CO2 + 5-Aminolevulinate in the cytosol. Succinyl-CoA:glycine C-succinyl-transferase(decarboxylating) (EC 2.3.1.37), no gene assigned. KEGG R00830.
- Glycine + Acetaldehyde → L-Threonine in the cytosol. L-threonine acetaldehyde-lyase (glycine-forming) (EC 4.1.2.5), no gene assigned. KEGG R00751.

Genes: AO080_RS09840, AO080_RS06980, AO080_RS03370, AO080_RS10725, AO080_RS09800, AO080_RS09855, AO080_RS05335, AO080_RS10730, AO080_RS00835

Subsystem: Glycine, serine and threonine metabolism